One subsystem of bg11-EX_photon_e:5.41-13_a_sunrise_30Context_Model (extrevaro/e-merlin), a genome-scale metabolic model of an organism or community that the file does not name: 5 reactions and 3 genes.
The model file names no subsystems; reactions are grouped by the subsystem or pathway that their identifiers have in BiGG, VMH, KEGG or MetaCyc, so a group may be only a fragment of its pathway.

- H2O + S-Adenosyl-L-homocysteine → Adenosine + L-Homocysteine in the cytosol. Adenosylhomocysteinase (EC 3.3.1.1), encoded by SGL_RS09665.
- L-Homocysteine + 5-Methyltetrahydrofolate → H+ + L-Methionine + 5,6,7,8-Tetrahydrofolate in the cytosol. Methionine synthase (EC 2.1.1.13), encoded by SGL_RS14710.
- H2O + ATP C10H12N5O13P3 + L-Methionine → Diphosphate + Phosphate + S-Adenosyl-L-methionine in the cytosol. Methionine adenosyltransferase (EC 2.5.1.6), encoded by SGL_RS03470.
- Acetyl-CoA + L-Homoserine → CoA + O Acetyl L homoserine C6H11NO4 in the cytosol. Homoserine O trans acetylase (EC 2.3.1.31), no gene assigned.
- Hydrogen sulfide + O Acetyl L homoserine C6H11NO4 → H+ + Acetate + L-Homocysteine in the cytosol. O acetylhomoserine  thiol  lyase (EC 2.5.1.49), no gene assigned.

Genes: SGL_RS09665, SGL_RS03470, SGL_RS14710

Subsystem: Methionine Metabolism